1648923.37 (emmamglass/ProbioticsAndWomensHealth): Biotin metabolism
Organism: Bacillus paralicheniformis
6 reactions and 7 genes.
The model file names no subsystems; reactions are grouped by the subsystem or pathway that their identifiers have in BiGG, VMH, KEGG or MetaCyc, so a group may be only a fragment of its pathway.
Gene identifiers with a prefix, such as blh:BaLi_c24680, appear to be sequence matches in KEGG and can belong to other species.

1. Biotin:CoA ligase (AMP-forming) (rxn00792_c), EC 6.2.1.11, 6.3.4.10, 6.3.4.11
   BIOT + ATP -> Biotinyl-5-AMP + PPi  (cytosol)
   Genes: blh:BaLi_c24680 or wci:WS105_0555

2. Biotinyl-5'-AMP:apo-[carboxylase] ligase (AMP-forming) (rxn06864_c), EC 6.3.4.10, 6.3.4.11, 6.3.4.15
   Apo-[carboxylase] + Biotinyl-5-AMP <-> AMP + 2 H+ + Holo-[carboxylase]  (cytosol)
   Genes: blh:BaLi_c24680 or wci:WS105_0555

3. 6-Carboxyhyxanoate:CoA ligase (AMP-forming) (rxn02296_c), EC 6.2.1.14
   Pimelate + ATP + CoA -> Pimeloyl-CoA + PPi + AMP + H+  (cytosol)
   Genes: blh:BaLi_c08640

4. 6-Carboxyhexanoyl-Coa:L-Alanine C-Carboxyhexanoyltransferase (Decarboxylating) (rxn02297_c), EC 2.3.1.47
   L-Alanine + H+ + Pimeloyl-CoA <-> 8-Amino-7-oxononanoate + CoA + CO2  (cytosol)
   Genes: blh:BaLi_c08660

5. 7,8-diaminonanoate transaminase (rxn27779_c), EC 2.6.1.62
   S-Adenosyl-L-methionine + 8-Amino-7-oxononanoate <-> S-Adenosyl-4-methylthio-2-oxobutanoate + 7-8-Diaminononanoate  (cytosol)
   Genes: btk:BT9727_3861

6. 7,8-Diaminononanoate:carbon-dioxide cyclo-ligase (rxn27785_c), EC 6.3.3.3
   7-8-Diaminononanoate + ATP + CO2 -> Dethiobiotin + ADP + Phosphate + 3 H+  (cytosol)
   Genes: sgl:SG1466 or blh:BaLi_c08670

Genes: blh:BaLi_c24680, wci:WS105_0555, blh:BaLi_c08640, blh:BaLi_c08660, sgl:SG1466, blh:BaLi_c08670, btk:BT9727_3861